Metabolic pathways - Rhodococcus sp. D-6 (part 4 of 9)
KEGG pathway rhox01100
Organism: Rhodococcus sp. D-6 (Prokaryotes > Bacteria > Actinomycetota > Rhodococcus)
Derived from the reference map by orthology, which does not show that the pathway is active here.

[Glycine cleavage system (module M00621, complete in this genome)]
4. From the substrate of step 2: Glycine + Tetrahydrofolate <=> Ammonia + 5,10-Methylenetetrahydrofolate. Glycine + Tetrahydrofolate + NAD+ <=> 5,10-Methylenetetrahydrofolate + Ammonia + CO2 + NADH + H+ (R01221, EC 1.4.1.27). Catalysed by glycine cleavage system P protein (glycine dehydrogenase): gcvP; dihydrolipoyl dehydrogenase: lpdA; glycine cleavage system T protein (aminomethyltransferase): gcvT; glycine cleavage system H protein: gcvH (RBB84_08550).

[Catechol ortho-cleavage, catechol => 3-oxoadipate (module M00568, complete in this genome)]
1. Catechol <=> cis,cis-Muconate. Catechol + Oxygen <=> cis,cis-Muconate (R00817, EC 1.13.11.1). Catalysed by catechol 1,2-dioxygenase: catA (RBB84_18210).
2. cis,cis-Muconate <=> (S)-5-Oxo-2,5-dihydrofuran-2-acetate (R06989, EC 5.5.1.1). Catalysed by muconate cycloisomerase: RBB84_18205.
3. (S)-5-Oxo-2,5-dihydrofuran-2-acetate <=> 2-Oxo-2,3-dihydrofuran-5-acetate (R06990, EC 5.3.3.4). Catalysed by muconolactone D-isomerase: catC (RBB84_18200).
4. 2-Oxo-2,3-dihydrofuran-5-acetate <=> 3-Oxoadipate. 2-Oxo-2,3-dihydrofuran-5-acetate + H2O <=> 3-Oxoadipate (R02991, EC 3.1.1.24). Catalysed by 3-oxoadipate enol-lactonase: RBB84_01755; 3-oxoadipate enol-lactonase / 4-carboxymuconolactone decarboxylase: pcaD (RBB84_18075).

[Leucine biosynthesis, 2-oxoisovalerate => 2-oxoisocaproate (module M00432, complete in this genome)]
1. 3-Methyl-2-oxobutanoic acid + Acetyl-CoA <=> alpha-Isopropylmalate. alpha-Isopropylmalate + CoA <=> Acetyl-CoA + 3-Methyl-2-oxobutanoic acid + H2O (R01213, EC 2.3.3.13). Catalysed by 2-isopropylmalate synthase: RBB84_18345, leuA (RBB84_22955).
2. alpha-Isopropylmalate => (2R,3S)-3-Isopropylmalate. alpha-Isopropylmalate <=> 2-Isopropylmaleate + H2O (R03968, EC 4.2.1.33). Catalysed by 3-isopropylmalate/(R)-2-methylmalate dehydratase large subunit: leuC (RBB84_10565); 3-isopropylmalate/(R)-2-methylmalate dehydratase small subunit: leuD (RBB84_10560). Then: (2R,3S)-3-Isopropylmalate <=> 2-Isopropylmaleate + H2O (R04001, EC 4.2.1.33). Catalysed by 3-isopropylmalate/(R)-2-methylmalate dehydratase large subunit: leuC; 3-isopropylmalate/(R)-2-methylmalate dehydratase small subunit: leuD.
3. (2R,3S)-3-Isopropylmalate <=> 4-Methyl-2-oxopentanoate. (2R,3S)-3-Isopropylmalate + NAD+ <=> (2S)-2-Isopropyl-3-oxosuccinate + NADH + H+ (R04426, EC 1.1.1.85). Catalysed by 3-isopropylmalate dehydrogenase: RBB84_08975, RBB84_10610. Then: 4-Methyl-2-oxopentanoate + CO2 <=> (2S)-2-Isopropyl-3-oxosuccinate (R01652). Non-enzymatic.

[dTDP-L-Rha biosynthesis, Glc-1P => dTDP-L-Rha (module M00793, complete in this genome)]
1. D-Glucose 1-phosphate <=> dTDP-glucose. dTTP + D-Glucose 1-phosphate <=> Diphosphate + dTDP-glucose (R02328, EC 2.7.7.24). Catalysed by glucose-1-phosphate thymidylyltransferase: rfbA (RBB84_15730), rfbA (RBB84_22150).
2. dTDP-glucose <=> dTDP-4-oxo-6-deoxy-D-glucose. dTDP-glucose <=> dTDP-4-oxo-6-deoxy-D-glucose + H2O (R06513, EC 4.2.1.46). Catalysed by dTDP-glucose 4,6-dehydratase: rfbB (RBB84_15735), rfbB (RBB84_22155).
3. dTDP-4-oxo-6-deoxy-D-glucose <=> dTDP-4-dehydro-beta-L-rhamnose (R06514, EC 5.1.3.13). Catalysed by dTDP-4-dehydrorhamnose 3,5-epimerase: rfbC (RBB84_01425), rfbC (RBB84_15725), rfbC (RBB84_22145).
4. dTDP-4-dehydro-beta-L-rhamnose <=> dTDP-L-rhamnose. dTDP-L-rhamnose + NADP+ <=> dTDP-4-dehydro-beta-L-rhamnose + NADPH + H+ (R02777, EC 1.1.1.133). Catalysed by dTDP-4-dehydrorhamnose reductase: rfbD (RBB84_11610).

[Glycogen biosynthesis, glucose-1P => glycogen/starch (module M00854, complete in this genome)]
1. D-Glucose 1-phosphate <=> UDP-glucose. Reaction R00289 (RBB84_01025, RBB84_15745), as in step 3 of module M00549.
2. UDP-glucose <=> Amylose. UDP-glucose + Amylose <=> UDP + Amylose (R00292, EC 2.4.1.11). Catalysed by glycogen synthase: RBB84_10800.
3. From the substrate of step 1: D-Glucose 1-phosphate <=> ADP-glucose. ATP + D-Glucose 1-phosphate <=> Diphosphate + ADP-glucose (R00948, EC 2.7.7.27). Catalysed by glucose-1-phosphate adenylyltransferase: glgC (RBB84_02765).
4. ADP-glucose <=> Amylose. Reaction R02421. No gene is listed for this step.
5. Amylose <=> Starch (R02110, EC 2.4.1.18). Catalysed by 1,4-alpha-glucan branching enzyme: glgB (RBB84_04310); 1,4-alpha-glucan branching enzyme: RBB84_10795.

[Lipoic acid biosynthesis, plants and bacteria, octanoyl-ACP => dihydrolipoyl-E2/H (module M00881, complete in this genome)]
1. Octanoyl-[acp] <=> [Lipoyl-carrier protein E2]-N6-octanoyl-L-lysine. Octanoyl-[acp] + Lipoyl-carrier protein E2 <=> [Lipoyl-carrier protein E2]-N6-octanoyl-L-lysine + Acyl-carrier protein (R12427, EC 2.3.1.181). Catalysed by lipoyl(octanoyl) transferase: lipB (RBB84_09950).
2. [Lipoyl-carrier protein E2]-N6-octanoyl-L-lysine <=> Enzyme N6-(dihydrolipoyl)lysine. [Lipoyl-carrier protein E2]-N6-octanoyl-L-lysine + [Fe-S] cluster scaffold protein carrying a [4Fe-4S]2+ cluster + 2 S-Adenosyl-L-methionine + 2 Reduced [2Fe-2S] ferredoxin + 8 H+ <=> Enzyme N6-(dihydrolipoyl)lysine + [Fe-S] cluster scaffold protein + 2 Hydrogen sulfide + 4 Fe2+ + 2 L-Methionine + 2 5'-Deoxyadenosine + 2 Oxidized [2Fe-2S] ferredoxin (R12423, EC 2.8.1.8). Catalysed by lipoyl synthase: lipA (RBB84_09955).
3. From the substrate of step 1: Octanoyl-[acp] <=> [Glycine cleavage system H]-N6-octanoyl-L-lysine. Octanoyl-[acp] + Glycine cleavage system H <=> [Glycine cleavage system H]-N6-octanoyl-L-lysine + Acyl-carrier protein (R12428, EC 2.3.1.181). Catalysed by lipoyl(octanoyl) transferase: lipB.
4. [Glycine cleavage system H]-N6-octanoyl-L-lysine <=> Dihydrolipoylprotein. [Glycine cleavage system H]-N6-octanoyl-L-lysine + [Fe-S] cluster scaffold protein carrying a [4Fe-4S]2+ cluster + 2 S-Adenosyl-L-methionine + 2 Reduced [2Fe-2S] ferredoxin + 8 H+ <=> Dihydrolipoylprotein + [Fe-S] cluster scaffold protein + 2 Hydrogen sulfide + 4 Fe2+ + 2 L-Methionine + 2 5'-Deoxyadenosine + 2 Oxidized [2Fe-2S] ferredoxin (R12424, EC 2.8.1.8). Catalysed by lipoyl synthase: lipA.

[Thiamine salvage pathway, HMP/HET => TMP (module M00899, complete in this genome)]
1. 5-(2-Hydroxyethyl)-4-methylthiazole <=> 4-Methyl-5-(2-phosphooxyethyl)thiazole. ATP + 5-(2-Hydroxyethyl)-4-methylthiazole <=> ADP + 4-Methyl-5-(2-phosphooxyethyl)thiazole (R04448, EC 2.7.1.50). Catalysed by hydroxyethylthiazole kinase: thiM (RBB84_22690).
2. New starting compound: 4-Amino-5-hydroxymethyl-2-methylpyrimidine <=> 4-Amino-2-methyl-5-(phosphooxymethyl)pyrimidine. ATP + 4-Amino-5-hydroxymethyl-2-methylpyrimidine <=> ADP + 4-Amino-2-methyl-5-(phosphooxymethyl)pyrimidine (R03471, EC 2.7.1.49). Catalysed by hydroxymethylpyrimidine/phosphomethylpyrimidine kinase: thiD (RBB84_14825).
3. 4-Amino-2-methyl-5-(phosphooxymethyl)pyrimidine <=> 4-Amino-5-hydroxymethyl-2-methylpyrimidine diphosphate. ATP + 4-Amino-2-methyl-5-(phosphooxymethyl)pyrimidine <=> ADP + 4-Amino-5-hydroxymethyl-2-methylpyrimidine diphosphate (R04509, EC 2.7.4.7). Catalysed by hydroxymethylpyrimidine/phosphomethylpyrimidine kinase: thiD.
4. 4-Amino-5-hydroxymethyl-2-methylpyrimidine diphosphate + 4-Methyl-5-(2-phosphooxyethyl)thiazole <=> Thiamin monophosphate. 4-Amino-5-hydroxymethyl-2-methylpyrimidine diphosphate + 4-Methyl-5-(2-phosphooxyethyl)thiazole <=> Diphosphate + Thiamin monophosphate (R03223, EC 2.5.1.3). Catalysed by thiamine-phosphate pyrophosphorylase: thiE (RBB84_14865).

[Serine biosynthesis, glycerate-3P => serine (module M00020, complete in this genome)]
1. 3-Phospho-D-glycerate <=> 3-Phosphonooxypyruvate. 3-Phospho-D-glycerate + NAD+ <=> 3-Phosphonooxypyruvate + NADH + H+ (R01513, EC 1.1.1.95). Catalysed by D-3-phosphoglycerate dehydrogenase / 2-oxoglutarate reductase: serA (RBB84_10615).
2. 3-Phosphonooxypyruvate <=> O-Phospho-L-serine. O-Phospho-L-serine + 2-Oxoglutarate <=> 3-Phosphonooxypyruvate + L-Glutamate (R04173, EC 2.6.1.52). Catalysed by phosphoserine aminotransferase: serC (RBB84_00245).
3. O-Phospho-L-serine <=> L-Serine. O-Phospho-L-serine + H2O <=> L-Serine + Orthophosphate (R00582, EC 3.1.3.3). Catalysed by phosphoserine phosphatase: serB (RBB84_10860).

[C10-C20 isoprenoid biosynthesis, bacteria (module M00364, complete in this genome)]
1. Dimethylallyl diphosphate + Isopentenyl diphosphate <=> Geranyl diphosphate. Dimethylallyl diphosphate + Isopentenyl diphosphate <=> Diphosphate + Geranyl diphosphate (R01658, EC 2.5.1.1). Catalysed by geranylgeranyl diphosphate synthase, type I: RBB84_09750.
2. Geranyl diphosphate + Isopentenyl diphosphate <=> trans,trans-Farnesyl diphosphate. Geranyl diphosphate + Isopentenyl diphosphate <=> Diphosphate + trans,trans-Farnesyl diphosphate (R02003, EC 2.5.1.10). Catalysed by geranylgeranyl diphosphate synthase, type I: RBB84_09750.
3. trans,trans-Farnesyl diphosphate + Isopentenyl diphosphate <=> Geranylgeranyl diphosphate. trans,trans-Farnesyl diphosphate + Isopentenyl diphosphate <=> Diphosphate + Geranylgeranyl diphosphate (R02061, EC 2.5.1.29). Catalysed by geranylgeranyl diphosphate synthase, type I: RBB84_09750.

[Proline biosynthesis, glutamate => proline (module M00015, complete in this genome)]
1. L-Glutamate <=> L-Glutamyl 5-phosphate. ATP + L-Glutamate <=> ADP + L-Glutamyl 5-phosphate (R00239, EC 2.7.2.11). Catalysed by glutamate 5-kinase: proB (RBB84_05010).
2. L-Glutamyl 5-phosphate <=> L-Glutamate 5-semialdehyde. L-Glutamate 5-semialdehyde + Orthophosphate + NADP+ <=> L-Glutamyl 5-phosphate + NADPH + H+ (R03313, EC 1.2.1.41). Catalysed by glutamate-5-semialdehyde dehydrogenase: RBB84_10520.
3. L-Glutamate 5-semialdehyde <=> (S)-1-Pyrroline-5-carboxylate. L-Glutamate 5-semialdehyde <=> (S)-1-Pyrroline-5-carboxylate + H2O (R03314). Non-enzymatic.
4. (S)-1-Pyrroline-5-carboxylate <=> L-Proline. L-Proline + NADP+ <=> (S)-1-Pyrroline-5-carboxylate + NADPH + H+ (R01251, EC 1.5.1.2). Catalysed by pyrroline-5-carboxylate reductase: proC (RBB84_14115).

[Propanoyl-CoA metabolism, propanoyl-CoA => succinyl-CoA (module M00741, complete in this genome)]
1. Propanoyl-CoA <=> (S)-Methylmalonyl-CoA. ATP + Propanoyl-CoA + HCO3- <=> ADP + Orthophosphate + (S)-Methylmalonyl-CoA (R01859, EC 6.4.1.3). Catalysed by acetyl-CoA/propionyl-CoA/long-chain acyl-CoA carboxylase, biotin carboxylase, biotin carboxyl carrier protein: RBB84_11695, RBB84_12530; acetyl-CoA/propionyl-CoA carboxylase carboxyl transferase subunit: RBB84_10135; propionyl-CoA/long-chain acyl-CoA carboxylase carboxyl transferase subunit: RBB84_11685, RBB84_12495; acyl-CoA carboxylase epsilon subunit: RBB84_12500.
2. (S)-Methylmalonyl-CoA <=> (R)-Methylmalonyl-CoA. (R)-Methylmalonyl-CoA <=> (S)-Methylmalonyl-CoA (R02765, EC 5.1.99.1). Catalysed by methylmalonyl-CoA/ethylmalonyl-CoA epimerase: mce (RBB84_04285).
3. (R)-Methylmalonyl-CoA <=> Succinyl-CoA (R00833, EC 5.4.99.2). Catalysed by methylmalonyl-CoA mutase: RBB84_06960, scpA (RBB84_06965).

[Dissimilatory nitrate reduction, nitrate => ammonia (module M00530, complete in this genome)]
1. Nitrate <=> Nitrite. Nitrite + Acceptor + H2O <=> Nitrate + Reduced acceptor (R00798, EC 1.7.99.-). Catalysed by nitrate reductase / nitrite oxidoreductase, alpha subunit: RBB84_05560; nitrate reductase / nitrite oxidoreductase, beta subunit: narH (RBB84_05565); nitrate reductase gamma subunit: narI (RBB84_05575). Alternatively: Nitrate + Hydroquinone <=> Nitrite + Quinone + H2O (R09497, EC 1.7.5.1). Catalysed by nitrate reductase / nitrite oxidoreductase, alpha subunit: RBB84_05560; nitrate reductase / nitrite oxidoreductase, beta subunit: narH; nitrate reductase gamma subunit: narI.
2. Nitrite <=> Ammonia. Ammonia + 3 NAD+ + 2 H2O <=> Nitrite + 3 NADH + 3 H+ (R00787, EC 1.7.1.15). Catalysed by nitrite reductase (NADH) large subunit: nirB (RBB84_11340); nitrite reductase (NADH) small subunit: nirD (RBB84_11335).

[Pyruvate oxidation, pyruvate => acetyl-CoA (module M00307, complete in this genome)]
1. Pyruvate + Thiamin diphosphate => 2-(alpha-Hydroxyethyl)thiamine diphosphate. Pyruvate + Thiamin diphosphate <=> 2-(alpha-Hydroxyethyl)thiamine diphosphate + CO2 (R00014, EC 1.2.4.1, 2.2.1.6). Catalysed by pyruvate dehydrogenase E1 component: aceE (RBB84_10110); acetolactate synthase I/II/III large subunit: RBB84_10635, RBB84_12490; acetolactate synthase I/III small subunit: ilvN.
2. 2-(alpha-Hydroxyethyl)thiamine diphosphate + Enzyme N6-(lipoyl)lysine <=> [Dihydrolipoyllysine-residue acetyltransferase] S-acetyldihydrolipoyllysine + Thiamin diphosphate (R03270, EC 1.2.4.1). Catalysed by pyruvate dehydrogenase E1 component: aceE.
3. [Dihydrolipoyllysine-residue acetyltransferase] S-acetyldihydrolipoyllysine => Acetyl-CoA + Enzyme N6-(dihydrolipoyl)lysine. Acetyl-CoA + Enzyme N6-(dihydrolipoyl)lysine <=> CoA + [Dihydrolipoyllysine-residue acetyltransferase] S-acetyldihydrolipoyllysine (R02569, EC 2.3.1.12). Catalysed by pyruvate dehydrogenase E2 component (dihydrolipoyllysine-residue acetyltransferase): sucB (RBB84_09945).
- Alternative to steps 1-3: Pyruvate <=> Acetyl-CoA. Pyruvate + CoA + NAD+ <=> Acetyl-CoA + CO2 + NADH + H+ (R00209, EC 1.2.1.104). Catalysed by pyruvate dehydrogenase E1 component: aceE; dihydrolipoyl dehydrogenase: lpdA; pyruvate dehydrogenase E2 component (dihydrolipoyllysine-residue acetyltransferase): sucB. Alternatively: 2 Reduced ferredoxin + Acetyl-CoA + CO2 + 2 H+ <=> 2 Oxidized ferredoxin + Pyruvate + CoA (R01196, EC 1.2.7.11). Catalysed by 2-oxoglutarate/2-oxoacid ferredoxin oxidoreductase subunit alpha: RBB84_16615; 2-oxoglutarate/2-oxoacid ferredoxin oxidoreductase subunit beta: RBB84_16610.
4. Enzyme N6-(dihydrolipoyl)lysine <=> Enzyme N6-(lipoyl)lysine. Reaction R07618 (lpdA), as in step 6 of module M00009.

[Phosphatidylethanolamine (PE) biosynthesis, PA => PS => PE (module M00093, complete in this genome)]
1. Phosphatidate <=> CDP-diacylglycerol. CTP + Phosphatidate <=> Diphosphate + CDP-diacylglycerol (R01799, EC 2.7.7.41). Catalysed by phosphatidate cytidylyltransferase: RBB84_05330.
2. CDP-diacylglycerol <=> Phosphatidylserine. CDP-diacylglycerol + L-Serine <=> CMP + Phosphatidylserine (R01800, EC 2.7.8.8). Catalysed by CDP-diacylglycerol---serine O-phosphatidyltransferase: RBB84_14740.
3. Phosphatidylserine <=> Phosphatidylethanolamine. Phosphatidylserine <=> Phosphatidylethanolamine + CO2 (R02055, EC 4.1.1.65). Catalysed by phosphatidylserine decarboxylase: RBB84_14735.

[Arginine biosynthesis, ornithine => arginine (module M00844, complete in this genome)]
1. Carbamoyl phosphate + L-Ornithine <=> L-Citrulline. Carbamoyl phosphate + L-Ornithine <=> Orthophosphate + L-Citrulline (R01398, EC 2.1.3.3). Catalysed by ornithine carbamoyltransferase: argF (RBB84_08750).
2. L-Citrulline + L-Aspartate <=> N-(L-Arginino)succinate. ATP + L-Citrulline + L-Aspartate <=> AMP + Diphosphate + N-(L-Arginino)succinate (R01954, EC 6.3.4.5). Catalysed by argininosuccinate synthase: RBB84_08740.
3. N-(L-Arginino)succinate <=> L-Arginine + Fumarate. N-(L-Arginino)succinate <=> Fumarate + L-Arginine (R01086, EC 4.3.2.1). Catalysed by argininosuccinate lyase: argH (RBB84_08735).

[GDP-Man biosynthesis, Fru-6P => GDP-Man (module M01000, complete in this genome)]
1. D-Fructose 6-phosphate <=> D-Mannose 6-phosphate. D-Mannose 6-phosphate <=> D-Fructose 6-phosphate (R00772, EC 5.3.1.8). Catalysed by mannose-6-phosphate isomerase: manA (RBB84_11550).
2. D-Mannose 6-phosphate <=> D-Mannose 1-phosphate (R01818, EC 5.4.2.8). Catalysed by phosphomannomutase: RBB84_11560, RBB84_12685.
3. D-Mannose 1-phosphate <=> GDP-mannose. GTP + D-Mannose 1-phosphate <=> Diphosphate + GDP-mannose (R00885, EC 2.7.7.13). Catalysed by mannose-1-phosphate guanylyltransferase: RBB84_11600.

[Cysteine biosynthesis, serine => cysteine (module M00021, complete in this genome)]
1. L-Serine <=> O-Acetyl-L-serine. L-Serine + Acetyl-CoA <=> O-Acetyl-L-serine + CoA (R00586, EC 2.3.1.30). Catalysed by serine O-acetyltransferase: epsC (RBB84_16365).
2. O-Acetyl-L-serine + Hydrogen sulfide <=> L-Cysteine. O-Acetyl-L-serine + Hydrogen sulfide <=> L-Cysteine + Acetate (R00897, EC 2.5.1.47). Catalysed by cysteine synthase: RBB84_13990, cysK (RBB84_16370).

[UDP-Gal biosynthesis, Gal => UDP-Gal (module M00554, complete in this genome)]
1. alpha-D-Galactose <=> alpha-D-Galactose 1-phosphate. ATP + alpha-D-Galactose <=> ADP + alpha-D-Galactose 1-phosphate (R01092, EC 2.7.1.6). Catalysed by galactokinase: galK (RBB84_15395).
2. alpha-D-Galactose 1-phosphate <=> UDP-alpha-D-galactose. UDP-glucose + alpha-D-Galactose 1-phosphate <=> D-Glucose 1-phosphate + UDP-alpha-D-galactose (R00955, EC 2.7.7.12). Catalysed by UDPglucose--hexose-1-phosphate uridylyltransferase: galT (RBB84_15400).

[Phosphate acetyltransferase-acetate kinase pathway, acetyl-CoA => acetate (module M00579, complete in this genome)]
1. Acetyl-CoA <=> Acetyl phosphate. Acetyl-CoA + Orthophosphate <=> CoA + Acetyl phosphate (R00230, EC 2.3.1.8). Catalysed by phosphate acetyltransferase: pta (RBB84_14895).
2. Acetyl phosphate <=> Acetate. ATP + Acetate <=> ADP + Acetyl phosphate (R00315, EC 2.7.2.1). Catalysed by acetate kinase: RBB84_14890.

[Proline degradation, proline => glutamate (module M00970, complete in this genome)]
1. L-Proline <=> (S)-1-Pyrroline-5-carboxylate. L-Proline + Quinone <=> (S)-1-Pyrroline-5-carboxylate + Hydroquinone (R01253, EC 1.5.5.2). Catalysed by RHH-type transcriptional regulator, proline utilization regulon repressor / proline dehydrogenase / delta 1-pyrroline-5-carboxylate dehydrogenase: RBB84_16185.
2. (S)-1-Pyrroline-5-carboxylate <=> L-Glutamate 5-semialdehyde. L-Glutamate 5-semialdehyde <=> (S)-1-Pyrroline-5-carboxylate + H2O (R03314). Non-enzymatic.
3. L-Glutamate 5-semialdehyde <=> L-Glutamate. L-Glutamate 5-semialdehyde + NADP+ + H2O <=> L-Glutamate + NADPH + H+ (R13148, EC 1.2.1.88). Catalysed by RHH-type transcriptional regulator, proline utilization regulon repressor / proline dehydrogenase / delta 1-pyrroline-5-carboxylate dehydrogenase: RBB84_16185.

[UDP-Galf biosynthesis, UDP-Glc => UDP-Galf (module M01004, complete in this genome)]
1. UDP-glucose <=> UDP-alpha-D-galactose (R00291, EC 5.1.3.2). Catalysed by UDP-glucose 4-epimerase: galE (RBB84_05895), RBB84_14100.
2. UDP-alpha-D-galactose <=> UDP-alpha-D-galactofuranose (R00505, EC 5.4.99.9). Catalysed by UDP-galactopyranose mutase: glf (RBB84_21990).

[Meromycolic acid biosynthesis, initiation and elongation FAS II (KasA and KasB) (module M00886, partly present)]
1. Acetyl-CoA <=> Malonyl-CoA. Reaction R00742 (RBB84_11420, RBB84_11695, RBB84_12530, RBB84_10135), as in step 1 of module M00885.
2. Malonyl-CoA + Acyl-carrier protein <=> Malonyl-[acyl-carrier protein]. Reaction R01626 (RBB84_10120, RBB84_04440), as in step 2 of module M00885.
3. Long-chain acyl-CoA + Malonyl-[acyl-carrier protein] => Long-chain 3-oxoacyl-[acyl-carrier protein]. Reaction R13257 (RBB84_16245), as in step 3 of module M00885.
4. From the product of step 2: Long-chain acyl-[acyl-carrier protein] + Malonyl-[acyl-carrier protein] => Long-chain 3-oxoacyl-[acyl-carrier protein]. Reaction R13258 (RBB84_10130), as in step 4 of module M00885.
5. Long-chain 3-oxoacyl-[acyl-carrier protein] => Long-chain (3R)-3-hydroxyacyl-[acyl-carrier protein]. Reaction R13259 (fabG1), as in step 5 of module M00885.
6. Long-chain (3R)-3-hydroxyacyl-[acyl-carrier protein] => Long-chain trans-2-enoyl-[acyl-carrier protein]. Reaction R13260 (hadA, hadB), as in step 6 of module M00885.
7. Long-chain trans-2-enoyl-[acyl-carrier protein] => Long-chain acyl-[acyl-carrier protein]. Reaction R13261 (inhA), as in step 7 of module M00885.
8. From the product of step 2: Very-long-chain acyl-[acyl-carrier protein] + Malonyl-[acyl-carrier protein] => Very-long-chain 3-oxoacyl-[acyl-carrier protein]. Reaction R13262 (RBB84_10130), as in step 8 of module M00885.
9. Very-long-chain 3-oxoacyl-[acyl-carrier protein] => Very-long-chain (3R)-3-hydroxyacyl-[acyl-carrier protein]. Reaction R13263 (fabG1), as in step 9 of module M00885.
10. Very-long-chain (3R)-3-hydroxyacyl-[acyl-carrier protein] => Very-long-chain trans-2-enoyl-[acyl-carrier protein]. Reaction R13264 (hadA, hadB), as in step 10 of module M00885.
11. Very-long-chain trans-2-enoyl-[acyl-carrier protein] => Very-long-chain acyl-[acyl-carrier protein]. Reaction R13265 (inhA), as in step 11 of module M00885.
12. From the product of step 2: Ultra-long-chain mono-unsaturated acyl-[acyl-carrier protein] + Malonyl-[acyl-carrier protein] <=> Ultra-long-chain mono-unsaturated 3-oxo-fatty acyl-[acyl-carrier protein]. Reaction R13266 (RBB84_10130), as in step 12 of module M00885.
13. Ultra-long-chain mono-unsaturated 3-oxo-fatty acyl-[acyl-carrier protein] <=> Ultra-long-chain mono-unsaturated (3R)-3-hydroxyacyl-[acyl-carrier protein]. Reaction R13267 (fabG1), as in step 13 of module M00885.
14. Ultra-long-chain mono-unsaturated (3R)-3-hydroxyacyl-[acyl-carrier protein] <=> Ultra-long-chain mono-unsaturated trans-2-enoyl-[acyl-carrier protein]. Reaction R13268 (hadA, hadB), as in step 14 of module M00885.
15. Ultra-long-chain mono-unsaturated trans-2-enoyl-[acyl-carrier protein] <=> Ultra-long-chain mono-unsaturated acyl-[acyl-carrier protein]. Reaction R13269 (inhA), as in step 15 of module M00885.
16. From the product of step 2: Ultra-long-chain di-unsaturated acyl-[acyl-carrier protein] + Malonyl-[acyl-carrier protein] <=> Ultra-long-chain di-unsaturated 3-oxo-fatty acyl-[acyl-carrier protein]. Reaction R13270. No gene is listed for this step.
17. Ultra-long-chain di-unsaturated 3-oxo-fatty acyl-[acyl-carrier protein] <=> Ultra-long-chain di-unsaturated (3R)-3-hydroxyacyl-[acyl-carrier protein]. Ultra-long-chain di-unsaturated (3R)-3-hydroxyacyl-[acyl-carrier protein] + NADP+ <=> Ultra-long-chain di-unsaturated 3-oxo-fatty acyl-[acyl-carrier protein] + NADPH + H+ (R13271, EC 1.1.1.-). Catalysed by meromycolic acid 3-oxoacyl-[acyl-carrier protein] reductase: fabG1.
18. Ultra-long-chain di-unsaturated (3R)-3-hydroxyacyl-[acyl-carrier protein] <=> Ultra-long-chain di-unsaturated trans-2-enoyl-[acyl-carrier protein]. Ultra-long-chain di-unsaturated (3R)-3-hydroxyacyl-[acyl-carrier protein] <=> Ultra-long-chain di-unsaturated trans-2-enoyl-[acyl-carrier protein] + H2O (R13272, EC 4.2.1.-). Catalysed by meromycolic acid (3R)-3-hydroxyacyl-[acyl-carrier protein] dehydratase HadB: hadB.
19. Ultra-long-chain di-unsaturated trans-2-enoyl-[acyl-carrier protein] <=> Ultra-long-chain di-unsaturated acyl-[acyl-carrier protein]. Ultra-long-chain di-unsaturated acyl-[acyl-carrier protein] + NAD+ <=> Ultra-long-chain di-unsaturated trans-2-enoyl-[acyl-carrier protein] + NADH + H+ (R13273, EC 1.3.1.118). Catalysed by meromycolic acid enoyl-[acyl-carrier protein] reductase: inhA.

[Reductive citrate cycle (Arnon-Buchanan cycle) (module M00173, partly present)]
1. Acetyl-CoA <=> Pyruvate. Reaction R01196 (RBB84_16615, RBB84_16610), as in the alternative to steps 1-3 of module M00307.
2. Pyruvate <=> Phosphoenolpyruvate. ATP + Pyruvate + H2O <=> AMP + Phosphoenolpyruvate + Orthophosphate (R00199, EC 2.7.9.2). Catalysed by pyruvate, water dikinase: ppsA (RBB84_09070).
3. Phosphoenolpyruvate <=> Oxaloacetate. Orthophosphate + Oxaloacetate <=> H2O + Phosphoenolpyruvate + CO2 (R00345, EC 4.1.1.31). Catalysed by phosphoenolpyruvate carboxylase: ppc (RBB84_06695).
- Alternative to steps 2-3: Pyruvate <=> Oxaloacetate. ATP + Pyruvate + HCO3- <=> ADP + Orthophosphate + Oxaloacetate (R00344, EC 6.4.1.1). Catalysed by pyruvate carboxylase: RBB84_05100.
4. Oxaloacetate <=> (S)-Malate. Reaction R00342. No gene is listed for this step.
5. (S)-Malate <=> Fumarate. Reaction R01082 (RBB84_02455, RBB84_01685), as in step 9 of module M00009.
6. Fumarate <=> Succinate. Reaction R02164 (RBB84_09470, sdhA, RBB84_09465, RBB84_12755, sdhC, RBB84_12745), as in step 8 of module M00009.
7. Succinate <=> Succinyl-CoA. Reaction R00405 (sucD, sucC), as in step 7 of module M00009.
8. Succinyl-CoA <=> 2-Oxoglutarate. Reaction R01197 (RBB84_16615, RBB84_16610), as in the alternative to steps 4-5 of module M00009.
9. 2-Oxoglutarate <=> Isocitrate. Reaction R00267 (RBB84_07305, RBB84_12795), as in step 3 of module M00009.
10. Isocitrate <=> cis-Aconitate. Reaction R01900 (RBB84_03415, acnA), as in step 2 of module M00009.
11. cis-Aconitate <=> Citrate. Reaction R01325 (RBB84_03415, acnA), as in step 2 of module M00009.
12. Citrate <=> (3S)-Citryl-CoA. Reaction R01322. No gene is listed for this step.
13. (3S)-Citryl-CoA <=> Oxaloacetate + Acetyl-CoA. Reaction R00354. No gene is listed for this step.

[Catechol meta-cleavage, catechol => acetyl-CoA / 4-methylcatechol => propanoyl-CoA (module M00569, partly present)]
1. Catechol <=> 2-Hydroxymuconate semialdehyde. Reaction R00816. No gene is listed for this step.
2. 2-Hydroxymuconate semialdehyde <=> 2-Hydroxymuconate. 2-Hydroxymuconate semialdehyde + NAD+ + H2O <=> 2-Hydroxymuconate + NADH + H+ (R02762, EC 1.2.1.85). Catalysed by aminomuconate-semialdehyde/2-hydroxymuconate-6-semialdehyde dehydrogenase: RBB84_17310.
3. 2-Hydroxymuconate <=> gamma-Oxalocrotonate (R03966, EC 5.3.2.6). Catalysed by 4-oxalocrotonate tautomerase: RBB84_09265, RBB84_17495.
4. gamma-Oxalocrotonate <=> 2-Hydroxy-2,4-pentadienoate. gamma-Oxalocrotonate <=> 2-Hydroxy-2,4-pentadienoate + CO2 (R02602, EC 4.1.1.77). Catalysed by 2-oxo-3-hexenedioate decarboxylase: RBB84_17500.
- Alternative to steps 2-4: 2-Hydroxymuconate semialdehyde <=> 2-Hydroxy-2,4-pentadienoate. 2-Hydroxy-2,4-pentadienoate + Formate <=> 2-Hydroxymuconate semialdehyde + H2O (R02604, EC 3.7.1.9). Catalysed by 2-hydroxymuconate-semialdehyde hydrolase: RBB84_02110.
5. 2-Hydroxy-2,4-pentadienoate <=> 4-Hydroxy-2-oxopentanoate. 2-Hydroxy-2,4-pentadienoate + H2O <=> 4-Hydroxy-2-oxopentanoate (R02601, EC 4.2.1.80). Catalysed by 2-keto-4-pentenoate hydratase: RBB84_17505, RBB84_20265.
6. 4-Hydroxy-2-oxopentanoate <=> Pyruvate + Acetaldehyde. Acetaldehyde + Pyruvate <=> 4-Hydroxy-2-oxopentanoate (R00750, EC 4.1.3.39). Catalysed by 4-hydroxy 2-oxovalerate aldolase: dmpG (RBB84_17305), dmpG (RBB84_20255).
7. Acetaldehyde <=> Acetyl-CoA. Acetaldehyde + CoA + NAD+ <=> Acetyl-CoA + NADH + H+ (R00228, EC 1.2.1.10). Catalysed by acetaldehyde dehydrogenase: RBB84_17300, RBB84_20260.
8. New starting compound: 4-Methylcatechol <=> 2-Hydroxy-5-methyl-cis,cis-muconic semialdehyde. Reaction R05295. No gene is listed for this step.
9. 2-Hydroxy-5-methyl-cis,cis-muconic semialdehyde <=> 2-Hydroxy-5-methyl-cis,cis-muconate. 2-Hydroxy-5-methyl-cis,cis-muconic semialdehyde + NAD+ + H2O <=> 2-Hydroxy-5-methyl-cis,cis-muconate + NADH + H+ (R05353, EC 1.2.1.85). Catalysed by aminomuconate-semialdehyde/2-hydroxymuconate-6-semialdehyde dehydrogenase: RBB84_17310.
10. 2-Hydroxy-5-methyl-cis,cis-muconate <=> 2-Oxo-5-methyl-cis-muconate (R05389, EC 5.3.2.6). Catalysed by 4-oxalocrotonate tautomerase: RBB84_09265, RBB84_17495.
11. 2-Oxo-5-methyl-cis-muconate <=> 2-Hydroxy-cis-hex-2,4-dienoate. 2-Oxo-5-methyl-cis-muconate <=> 2-Hydroxy-cis-hex-2,4-dienoate + CO2 (R05374, EC 4.1.1.77). Catalysed by 2-oxo-3-hexenedioate decarboxylase: RBB84_17500.
- Alternative to steps 9-11: 2-Hydroxy-5-methyl-cis,cis-muconic semialdehyde <=> 2-Hydroxy-cis-hex-2,4-dienoate. 2-Hydroxy-5-methyl-cis,cis-muconic semialdehyde + H2O <=> Formate + 2-Hydroxy-cis-hex-2,4-dienoate (R05865, EC 3.7.1.9). Catalysed by 2-hydroxymuconate-semialdehyde hydrolase: RBB84_02110.
12. 2-Hydroxy-cis-hex-2,4-dienoate <=> 4-Hydroxy-2-oxohexanoic acid. Reaction R05864. No gene is listed for this step.
13. 4-Hydroxy-2-oxohexanoic acid <=> Pyruvate + Propanal. Reaction R05298. No gene is listed for this step.
14. Propanal <=> Propanoyl-CoA. Reaction R09097. No gene is listed for this step.

[Cobalamin biosynthesis, aerobic, uroporphyrinogen III => precorrin 2 => cobyrinate a,c-diamide (module M00925, partly present)]
1. Uroporphyrinogen III <=> Precorrin 2. Reaction R03194 (cobA, RBB84_14065), as in step 6 of module M00846.
2. Precorrin 2 <=> Precorrin 3A. S-Adenosyl-L-methionine + Precorrin 2 <=> S-Adenosyl-L-homocysteine + Precorrin 3A + H+ (R03948, EC 2.1.1.130). Catalysed by precorrin-2 C20-methyltransferase / precorrin-3B C17-methyltransferase: RBB84_15260.
3. Precorrin 3A <=> Precorrin 3B. Precorrin 3A + Oxygen + NADH + H+ <=> Precorrin 3B + NAD+ + H2O (R05217, EC 1.14.13.83). Catalysed by precorrin-3B synthase: RBB84_08230, RBB84_15250.
4. Precorrin 3B <=> Precorrin 4. S-Adenosyl-L-methionine + Precorrin 3B <=> S-Adenosyl-L-homocysteine + Precorrin 4 (R05180, EC 2.1.1.131). Catalysed by precorrin-2 C20-methyltransferase / precorrin-3B C17-methyltransferase: RBB84_15260.
5. Precorrin 4 <=> Precorrin 5. S-Adenosyl-L-methionine + Precorrin 4 <=> S-Adenosyl-L-homocysteine + Precorrin 5 (R05181, EC 2.1.1.133). Catalysed by precorrin-4/cobalt-precorrin-4 C11-methyltransferase: RBB84_15265.
6. Precorrin 5 <=> Precorrin 6X. Precorrin 6X + Acetate + S-Adenosyl-L-homocysteine <=> Precorrin 5 + S-Adenosyl-L-methionine + H2O (R05219, EC 2.1.1.152). Catalysed by precorrin-6A synthase: cobF (RBB84_15240).
7. Precorrin 6X <=> Precorrin 6Y. Precorrin 6Y + NADP+ <=> Precorrin 6X + NADPH + H+ (R05150, EC 1.3.1.54). Catalysed by precorrin-6A/cobalt-precorrin-6A reductase: RBB84_15310.
8. Precorrin 6Y <=> Precorrin 8X. 2 S-Adenosyl-L-methionine + Precorrin 6Y <=> 2 S-Adenosyl-L-homocysteine + Precorrin 8X + CO2 (R05149, EC 2.1.1.132). Catalysed by precorrin-6B C5,15-methyltransferase / cobalt-precorrin-6B C5,C15-methyltransferase: RBB84_15270.
9. Precorrin 8X <=> Hydrogenobyrinate (R05177, EC 5.4.99.61). Catalysed by precorrin-8X/cobalt-precorrin-8 methylmutase: RBB84_15255.
10. Hydrogenobyrinate <=> Hydrogenobyrinate a,c diamide. Hydrogenobyrinate + 2 L-Glutamine + 2 ATP + 2 H2O <=> Hydrogenobyrinate a,c diamide + 2 Orthophosphate + 2 L-Glutamate + 2 ADP (R05224, EC 6.3.5.9). Catalysed by cobyrinic acid a,c-diamide synthase: RBB84_15285.
11. Hydrogenobyrinate a,c diamide <=> Cob(II)yrinate a,c diamide. Hydrogenobyrinate a,c diamide + Cobalt ion + ATP + H2O <=> Cob(II)yrinate a,c diamide + Orthophosphate + ADP + H+ (R05227, EC 6.6.1.2). Catalysed by cobaltochelatase CobN: cobN (RBB84_15245).

[Heme biosynthesis, plants and bacteria, glutamate => heme (module M00121, partly present)]
1. L-Glutamate <=> L-Glutamyl-tRNA(Glu). tRNA(Glu) + L-Glutamate + ATP <=> L-Glutamyl-tRNA(Glu) + Diphosphate + AMP (R05578, EC 6.1.1.17). Catalysed by glutamyl-tRNA synthetase: gltX (RBB84_10595), gluQRS (RBB84_22615).
2. L-Glutamyl-tRNA(Glu) <=> (S)-4-Amino-5-oxopentanoate. Reaction R04109 (RBB84_14075), as in step 1 of module M00926.
3. (S)-4-Amino-5-oxopentanoate <=> 5-Aminolevulinate. Reaction R02272 (RBB84_01355, hemL), as in step 2 of module M00926.
4. 5-Aminolevulinate <=> Porphobilinogen. Reaction R00036 (hemB), as in step 3 of module M00926.
5. Porphobilinogen <=> Hydroxymethylbilane. Reaction R00084 (hemC), as in step 4 of module M00926.
6. Hydroxymethylbilane <=> Uroporphyrinogen III. Reaction R03165 (RBB84_11330, RBB84_14065), as in step 5 of module M00926.
7. Uroporphyrinogen III <=> Coproporphyrinogen III. Reaction R03197 (hemE), as in step 6 of module M00926.
8. Coproporphyrinogen III <=> Protoporphyrinogen IX. Reaction R03220 or R06895. No gene is listed for this step.
9. Protoporphyrinogen IX <=> Protoporphyrin. Protoporphyrinogen IX + 3 Oxygen <=> Protoporphyrin + 3 Hydrogen peroxide (R03222, EC 1.3.3.4). Catalysed by protoporphyrinogen/coproporphyrinogen III oxidase: RBB84_06085. Alternatively: Protoporphyrinogen IX + 3 Quinone <=> Protoporphyrin + 3 Hydroquinone (R09489, EC 1.3.5.3). Catalysed by menaquinone-dependent protoporphyrinogen oxidase: RBB84_09060, RBB84_24835.
10. Protoporphyrin <=> Heme. Protoporphyrin + Fe2+ <=> Heme + 2 H+ (R00310, EC 4.98.1.1). Catalysed by protoporphyrin/coproporphyrin ferrochelatase: RBB84_06885.
